Path2Models BMID000000142693: Biosynthesis of unsaturated fatty acids
Organism: Staphylococcus aureus subsp. aureus LGA251
6 reactions and 7 genes.
The model assigns no subsystems; reactions are grouped by the KEGG pathway of their KEGG reaction, so a group may be only a fragment of its pathway. Arrows are two-way because the pipeline did not curate directions.

1. R07765 (MNXR1839_i), EC 1.3.1.93
   H(+) + NADH(2-) + (2E)-Octadecenoyl-[acp] ⇌ Octadecanoyl-[acyl-carrier protein] + NAD(+)  (intracellular)
   Genes: SARLGA251_09260 or SARLGA251_17870

2. R07764 (MNXR148_i), EC 4.2.1.134
   H2O + (2E)-Octadecenoyl-[acp] ⇌ 3-Hydroxyoctadecanoyl-[acp]  (intracellular)
   Genes: SARLGA251_19000

3. R07763 (MNXR192_i), EC 1.1.1.100
   H(+) + 3-Oxostearoyl-[acp] + NADPH ⇌ 3-Hydroxyoctadecanoyl-[acp] + NADP(+)  (intracellular)
   Genes: SARLGA251_11420 or SARLGA251_11910

4. R07759 (MNXR60504_i), EC 1.1.1.-, 1.1.1.211, 1.1.1.330
   H(+) + 3-oxooctadecanoyl-CoA(4-) + NADPH ⇌ 3-hydroxyoctadecanoyl-CoA(4-) + NADP(+)  (intracellular)
   Genes: SARLGA251_11420 or SARLGA251_11910

5. R07762 (MNXR36453_i), EC 2.3.1.179, 2.3.1.199, 2.3.1.41
   CO(2) + 3-Oxostearoyl-[acp] + holo-[acyl-carrier protein] ⇌ carboxyacetyl-[acyl-carrier protein] + palmitoyl-[acyl-carrier protein]  (intracellular)
   Genes: SARLGA251_09010

6. Palmitoyl-CoA hydrolase (MNXR1988_i), EC 3.1.2.2, 3.1.2.22
   H2O + palmitoyl-CoA ⇌ H(+) + palmitate + CoA  (intracellular)
   Genes: SARLGA251_01980

Genes: SARLGA251_09260, SARLGA251_17870, SARLGA251_19000, SARLGA251_09010, SARLGA251_11420, SARLGA251_11910, SARLGA251_01980